Microbial metabolism in diverse environments - Aliiroseovarius crassostreae (part 1 of 2)
KEGG pathway acro01120
Organism: Aliiroseovarius crassostreae (Prokaryotes > Bacteria > Alphaproteobacteria > Aliiroseovarius)
The steps and any description are KEGG's general ones. This genome's genes are matched to them by orthology.
Class: Pathway map

[Ethylmalonyl pathway (module M00373, complete in this genome)]
1) Acetyl-CoA <=> Acetoacetyl-CoA. 2 Acetyl-CoA <=> CoA + Acetoacetyl-CoA (R00238, EC 2.3.1.9). Catalysed by acetyl-CoA C-acetyltransferase: K3J57_03715, K3J57_04115, K3J57_11490, K3J57_11655, K3J57_13175.
2) Acetoacetyl-CoA <=> (R)-3-Hydroxybutanoyl-CoA. (R)-3-Hydroxybutanoyl-CoA + NADP+ <=> Acetoacetyl-CoA + NADPH + H+ (R01977, EC 1.1.1.36). Catalysed by acetoacetyl-CoA reductase: phbB (K3J57_11485).
3) (R)-3-Hydroxybutanoyl-CoA <=> Crotonoyl-CoA. (R)-3-Hydroxybutanoyl-CoA <=> Crotonoyl-CoA + H2O (R03027, EC 4.2.1.55). Catalysed by 3-hydroxybutyryl-CoA dehydratase: K3J57_02630.
4) Crotonoyl-CoA <=> (2S)-Ethylmalonyl-CoA. (2S)-Ethylmalonyl-CoA + NADP+ <=> Crotonoyl-CoA + CO2 + NADPH + H+ (R09291, EC 1.3.1.85). Catalysed by crotonyl-CoA carboxylase/reductase: ccrA (K3J57_10545).
5) (2S)-Ethylmalonyl-CoA <=> (2R)-Ethylmalonyl-CoA (R09979, EC 5.1.99.1). Catalysed by methylmalonyl-CoA/ethylmalonyl-CoA epimerase: mce (K3J57_11330).
6) (2R)-Ethylmalonyl-CoA <=> (2S)-Methylsuccinyl-CoA (R09292, EC 5.4.99.63). Catalysed by ethylmalonyl-CoA mutase: K3J57_10555.
7) (2S)-Methylsuccinyl-CoA <=> 2-Methylfumaryl-CoA. (2S)-Methylsuccinyl-CoA + Electron-transferring flavoprotein <=> 2-Methylfumaryl-CoA + Reduced electron-transferring flavoprotein (R09293, EC 1.3.8.12). Catalysed by (2S)-methylsuccinyl-CoA dehydrogenase: K3J57_01055.
8) 2-Methylfumaryl-CoA <=> L-erythro-3-Methylmalyl-CoA. L-erythro-3-Methylmalyl-CoA <=> 2-Methylfumaryl-CoA + H2O (R05076, EC 4.2.1.148). Catalysed by 2-methylfumaryl-CoA hydratase: K3J57_02785.
9) L-erythro-3-Methylmalyl-CoA <=> Propanoyl-CoA + Glyoxylate. Propanoyl-CoA + Glyoxylate <=> L-erythro-3-Methylmalyl-CoA (R00934, EC 4.1.3.24). Catalysed by malyl-CoA/(S)-citramalyl-CoA lyase: K3J57_12105.
10) Glyoxylate <=> L-Malyl-CoA. L-Malyl-CoA <=> Acetyl-CoA + Glyoxylate (R00473, EC 4.1.3.24). Catalysed by malyl-CoA/(S)-citramalyl-CoA lyase: K3J57_12105.
11) L-Malyl-CoA <=> (S)-Malate. L-Malyl-CoA + H2O <=> (S)-Malate + CoA (R10612, EC 3.1.2.30). Catalysed by (3S)-malyl-CoA thioesterase: K3J57_02795.
12) From the product of step 9: Propanoyl-CoA <=> (S)-Methylmalonyl-CoA. ATP + Propanoyl-CoA + HCO3- <=> ADP + Orthophosphate + (S)-Methylmalonyl-CoA (R01859, EC 6.4.1.3). Catalysed by propionyl-CoA carboxylase alpha subunit: K3J57_03300; propionyl-CoA carboxylase beta subunit: K3J57_03275.
13) (S)-Methylmalonyl-CoA <=> (R)-Methylmalonyl-CoA. (R)-Methylmalonyl-CoA <=> (S)-Methylmalonyl-CoA (R02765, EC 5.1.99.1). Catalysed by methylmalonyl-CoA/ethylmalonyl-CoA epimerase: mce.
14) (R)-Methylmalonyl-CoA <=> Succinyl-CoA (R00833, EC 5.4.99.2). Catalysed by methylmalonyl-CoA mutase: scpA (K3J57_03310).

[Ectoine biosynthesis, aspartate => ectoine (module M00033, complete in this genome)]
1) L-Aspartate <=> 4-Phospho-L-aspartate. ATP + L-Aspartate <=> ADP + 4-Phospho-L-aspartate (R00480, EC 2.7.2.4). Catalysed by aspartate kinase: K3J57_09520, K3J57_13415.
2) 4-Phospho-L-aspartate <=> L-Aspartate 4-semialdehyde. L-Aspartate 4-semialdehyde + Orthophosphate + NADP+ <=> 4-Phospho-L-aspartate + NADPH + H+ (R02291, EC 1.2.1.11). Catalysed by aspartate-semialdehyde dehydrogenase: K3J57_11680.
3) L-Aspartate 4-semialdehyde <=> L-2,4-Diaminobutanoate. L-Glutamate + L-Aspartate 4-semialdehyde <=> 2-Oxoglutarate + L-2,4-Diaminobutanoate (R06977, EC 2.6.1.76). Catalysed by diaminobutyrate-2-oxoglutarate transaminase: ectB (K3J57_13405); L-2,4-diaminobutyrate transaminase: K3J57_13455.
4) L-2,4-Diaminobutanoate <=> N(gamma)-Acetyldiaminobutyrate. L-2,4-Diaminobutanoate + Acetyl-CoA <=> N(gamma)-Acetyldiaminobutyrate + CoA (R06978, EC 2.3.1.178). Catalysed by L-2,4-diaminobutyric acid acetyltransferase: ectA (K3J57_13400).
5) N(gamma)-Acetyldiaminobutyrate <=> Ectoine. N(gamma)-Acetyldiaminobutyrate <=> H2O + Ectoine (R06979, EC 4.2.1.108). Catalysed by L-ectoine synthase: K3J57_13410, K3J57_15285.

[Pentose phosphate pathway, non-oxidative phase, fructose-6P => ribose-5P (module M00007, complete in this genome)]
1) D-Fructose 6-phosphate + D-Glyceraldehyde 3-phosphate <=> D-Erythrose 4-phosphate + D-Xylulose 5-phosphate (R01067, EC 2.2.1.1). Catalysed by transketolase: tkt (K3J57_09110).
2) D-Erythrose 4-phosphate + D-Fructose 6-phosphate <=> Sedoheptulose 7-phosphate + D-Glyceraldehyde 3-phosphate. Sedoheptulose 7-phosphate + D-Glyceraldehyde 3-phosphate <=> D-Erythrose 4-phosphate + D-Fructose 6-phosphate (R08575, EC 2.2.1.2). Catalysed by transaldolase: fsa (K3J57_01805).
3) Sedoheptulose 7-phosphate + D-Glyceraldehyde 3-phosphate <=> D-Ribose 5-phosphate + D-Xylulose 5-phosphate (R01641, EC 2.2.1.1). Catalysed by transketolase: tkt.
4) D-Xylulose 5-phosphate <=> D-Ribulose 5-phosphate. D-Ribulose 5-phosphate <=> D-Xylulose 5-phosphate (R01529, EC 5.1.3.1). Catalysed by ribulose-phosphate 3-epimerase: rpe (K3J57_12575).
5) D-Ribulose 5-phosphate <=> D-Ribose 5-phosphate. D-Ribose 5-phosphate <=> D-Ribulose 5-phosphate (R01056, EC 5.3.1.6). Catalysed by ribose 5-phosphate isomerase A: rpiA (K3J57_08900); ribose 5-phosphate isomerase B: rpiB (K3J57_15590).

[Denitrification, nitrate => nitrogen (module M00529, complete in this genome)]
1) Nitrate <=> Nitrite. Nitrite + Acceptor + H2O <=> Nitrate + Reduced acceptor (R00798, EC 1.7.99.-). Catalysed by nitrate reductase (cytochrome): napA (K3J57_09765); nitrate reductase (cytochrome), electron transfer subunit: K3J57_09750.
Alternative to step 1: Nitrate => Nitrite. 2 Ferrocytochrome + Nitrate <=> 2 Ferricytochrome + Nitrite + H2O (R03071, EC 1.9.6.1). Catalysed by nitrate reductase (cytochrome): napA.
2) Nitrite <=> Nitric oxide. Nitric oxide + H2O + Ferricytochrome c <=> Nitrite + Ferrocytochrome c + H+ (R00783, EC 1.7.2.1). Catalysed by nitrite reductase (NO-forming) / hydroxylamine reductase: K3J57_12875. Alternatively: Nitric oxide + H2O + Oxidized azurin <=> Nitrite + Reduced azurin + H+ (R00785, EC 1.7.2.1). Catalysed by nitrite reductase (NO-forming) / hydroxylamine reductase: K3J57_12875.
3) Nitric oxide <=> Nitrous oxide. 2 Nitric oxide + 2 Ferrocytochrome c + 2 H+ <=> Nitrous oxide + 2 Ferricytochrome c + H2O (R00294, EC 1.7.2.5). Catalysed by nitric oxide reductase subunit C: K3J57_14150; nitric oxide reductase subunit B: K3J57_14155.
4) Nitrous oxide <=> Nitrogen. Nitrogen + 2 Ferricytochrome c + H2O <=> Nitrous oxide + 2 Ferrocytochrome c + 2 H+ (R02804, EC 1.7.2.4). Catalysed by nitrous-oxide reductase: nosZ (K3J57_14210).

[Entner-Doudoroff pathway, glucose-6P => glyceraldehyde-3P + pyruvate (module M00008, complete in this genome)]
1) beta-D-Glucose 6-phosphate <=> D-Glucono-1,5-lactone 6-phosphate. beta-D-Glucose 6-phosphate + NADP+ <=> D-Glucono-1,5-lactone 6-phosphate + NADPH + H+ (R02736, EC 1.1.1.363, 1.1.1.49). Catalysed by glucose-6-phosphate 1-dehydrogenase: zwf (K3J57_07395).
2) D-Glucono-1,5-lactone 6-phosphate <=> 6-Phospho-D-gluconate. D-Glucono-1,5-lactone 6-phosphate + H2O <=> 6-Phospho-D-gluconate (R02035, EC 3.1.1.31). Catalysed by 6-phosphogluconolactonase: pgl (K3J57_07390).
3) 6-Phospho-D-gluconate <=> 2-Dehydro-3-deoxy-6-phospho-D-gluconate. 6-Phospho-D-gluconate <=> 2-Dehydro-3-deoxy-6-phospho-D-gluconate + H2O (R02036, EC 4.2.1.12). Catalysed by phosphogluconate dehydratase: edd (K3J57_07140).
4) 2-Dehydro-3-deoxy-6-phospho-D-gluconate <=> D-Glyceraldehyde 3-phosphate + Pyruvate (R05605, EC 4.1.2.14). Catalysed by 2-dehydro-3-deoxyphosphogluconate aldolase / (4S)-4-hydroxy-2-oxoglutarate aldolase: eda (K3J57_07145).

[CAM (Crassulacean acid metabolism), light (module M00169, complete in this genome)]
1) (S)-Malate <=> Pyruvate + CO2. (S)-Malate + NADP+ <=> Pyruvate + CO2 + NADPH + H+ (R00216, EC 1.1.1.40). Catalysed by malate dehydrogenase (oxaloacetate-decarboxylating)(NADP+): K3J57_03660, K3J57_13755.
2) Pyruvate <=> Phosphoenolpyruvate. ATP + Pyruvate + Orthophosphate <=> AMP + Phosphoenolpyruvate + Diphosphate (R00206, EC 2.7.9.1). Catalysed by pyruvate, orthophosphate dikinase: ppdK (K3J57_10160).

[3-Hydroxypropionate bi-cycle (module M00376, partly present)]
1) Acetyl-CoA <=> Malonyl-CoA. ATP + Acetyl-CoA + HCO3- <=> ADP + Orthophosphate + Malonyl-CoA (R00742, EC 6.4.1.2). Catalysed by acetyl-CoA carboxylase, biotin carboxylase subunit: accC (K3J57_04090); acetyl-CoA carboxylase carboxyl transferase subunit alpha: K3J57_12120; acetyl-CoA carboxylase carboxyl transferase subunit beta: accD (K3J57_11940); acetyl-CoA carboxylase biotin carboxyl carrier protein: accB (K3J57_04095).
2) Malonyl-CoA <=> 3-Oxopropanoate. Reaction R00740. No gene is listed for this step.
3) 3-Oxopropanoate <=> 3-Hydroxypropanoate. Reaction R09289. No gene is listed for this step.
4) 3-Hydroxypropanoate <=> 3-Hydroxypropionyl-CoA. Reaction R09286. No gene is listed for this step.
5) 3-Hydroxypropionyl-CoA <=> Propenoyl-CoA. 3-Hydroxypropionyl-CoA <=> Propenoyl-CoA + H2O (R03045, EC 4.2.1.17). Catalysed by 3-hydroxyacyl-CoA dehydrogenase / enoyl-CoA hydratase / 3-hydroxybutyryl-CoA epimerase: K3J57_03710.
6) Propenoyl-CoA <=> Propanoyl-CoA. Propanoyl-CoA + NADP+ <=> Propenoyl-CoA + NADPH + H+ (R00919, EC 1.3.1.-). Catalysed by acrylyl-CoA reductase (NADPH): acuI (K3J57_07905).
7) Propanoyl-CoA <=> (S)-Methylmalonyl-CoA. Reaction R01859 (K3J57_03300, K3J57_03275), as in step 12 of module M00373.
8) (S)-Methylmalonyl-CoA <=> (R)-Methylmalonyl-CoA. Reaction R02765 (mce), as in step 13 of module M00373.
9) (R)-Methylmalonyl-CoA <=> Succinyl-CoA. Reaction R00833 (scpA), as in step 14 of module M00373.
10) Succinyl-CoA <=> Succinate. Reaction R00406. No gene is listed for this step.
11) Succinate <=> Fumarate. Quinone + Succinate <=> Hydroquinone + Fumarate (R02164, EC 1.3.5.1). Catalysed by succinate dehydrogenase flavoprotein subunit: sdhA (K3J57_02770); succinate dehydrogenase iron-sulfur subunit: K3J57_02765; succinate dehydrogenase cytochrome b subunit: sdhC (K3J57_02780); succinate dehydrogenase membrane anchor subunit: sdhD (K3J57_02775).
12) Fumarate <=> (S)-Malate. (S)-Malate <=> Fumarate + H2O (R01082, EC 4.2.1.2). Catalysed by fumarate hydratase, class II: fumC (K3J57_07945).
13) (S)-Malate <=> L-Malyl-CoA. Reaction R00406. No gene is listed for this step.
14) L-Malyl-CoA <=> Acetyl-CoA + Glyoxylate. Reaction R00473 (K3J57_12105), as in step 10 of module M00373.
15) From the product of step 6: Propanoyl-CoA <=> L-erythro-3-Methylmalyl-CoA. Reaction R00934 (K3J57_12105), as in step 9 of module M00373.
16) L-erythro-3-Methylmalyl-CoA <=> 2-Methylfumaryl-CoA. Reaction R05076 (K3J57_02785), as in step 8 of module M00373.
17) 2-Methylfumaryl-CoA <=> 3-Methylfumaryl-CoA. Reaction R09283. No gene is listed for this step.
18) 3-Methylfumaryl-CoA <=> (3S)-Citramalyl-CoA. 3-Methylfumaryl-CoA + H2O <=> (3S)-Citramalyl-CoA (R09282, EC 4.2.1.153). Catalysed by 3-methylfumaryl-CoA hydratase: K3J57_00710.
19) (3S)-Citramalyl-CoA <=> Acetyl-CoA + Pyruvate (R00237, EC 4.1.3.25). Catalysed by malyl-CoA/(S)-citramalyl-CoA lyase: K3J57_12105.

[Reductive pentose phosphate cycle (Calvin cycle) (module M00165, partly present)]
1) CO2 + D-Ribulose 1,5-bisphosphate <=> 3-Phospho-D-glycerate. Reaction R00024. No gene is listed for this step.
2) 3-Phospho-D-glycerate <=> 3-Phospho-D-glyceroyl phosphate. ATP + 3-Phospho-D-glycerate <=> ADP + 3-Phospho-D-glyceroyl phosphate (R01512, EC 2.7.2.3). Catalysed by phosphoglycerate kinase: K3J57_05245.
3) 3-Phospho-D-glyceroyl phosphate <=> D-Glyceraldehyde 3-phosphate. D-Glyceraldehyde 3-phosphate + Orthophosphate + NAD+ <=> 3-Phospho-D-glyceroyl phosphate + NADH + H+ (R01061, EC 1.2.1.12). Catalysed by glyceraldehyde 3-phosphate dehydrogenase (phosphorylating): gap (K3J57_09125), gap (K3J57_09135), K3J57_15800.
4) D-Glyceraldehyde 3-phosphate <=> Glycerone phosphate (R01015, EC 5.3.1.1). Catalysed by triosephosphate isomerase (TIM): tpiA (K3J57_04735).
5) D-Glyceraldehyde 3-phosphate + Glycerone phosphate <=> D-Fructose 1,6-bisphosphate. D-Fructose 1,6-bisphosphate <=> Glycerone phosphate + D-Glyceraldehyde 3-phosphate (R01068, EC 4.1.2.13). Catalysed by fructose-bisphosphate aldolase, class I: K3J57_05235; fructose-bisphosphate aldolase, class II: K3J57_10710.
6) D-Fructose 1,6-bisphosphate <=> D-Fructose 6-phosphate. D-Fructose 1,6-bisphosphate + H2O <=> D-Fructose 6-phosphate + Orthophosphate (R00762, EC 3.1.3.11). Catalysed by fructose-1,6-bisphosphatase II / sedoheptulose-1,7-bisphosphatase: glpX (K3J57_08180).
7) D-Fructose 6-phosphate + D-Glyceraldehyde 3-phosphate <=> D-Erythrose 4-phosphate + D-Xylulose 5-phosphate. Reaction R01067 (tkt), as in step 1 of module M00007.
8) D-Erythrose 4-phosphate + Glycerone phosphate <=> Sedoheptulose 1,7-bisphosphate. Sedoheptulose 1,7-bisphosphate <=> Glycerone phosphate + D-Erythrose 4-phosphate (R01829, EC 4.1.2.13). Catalysed by fructose-bisphosphate aldolase, class I: K3J57_05235; fructose-bisphosphate aldolase, class II: K3J57_10710.
9) From the product of step 7: D-Erythrose 4-phosphate + D-Fructose 6-phosphate <=> Sedoheptulose 7-phosphate + D-Glyceraldehyde 3-phosphate. Reaction R08575 (fsa), as in step 2 of module M00007.
10) From the product of step 8: Sedoheptulose 1,7-bisphosphate <=> Sedoheptulose 7-phosphate. Sedoheptulose 1,7-bisphosphate + H2O <=> Sedoheptulose 7-phosphate + Orthophosphate (R01845, EC 3.1.3.11, 3.1.3.37). Catalysed by fructose-1,6-bisphosphatase II / sedoheptulose-1,7-bisphosphatase: glpX.
11) Sedoheptulose 7-phosphate + D-Glyceraldehyde 3-phosphate <=> D-Ribose 5-phosphate + D-Xylulose 5-phosphate. Reaction R01641 (tkt), as in step 3 of module M00007.
12) D-Ribose 5-phosphate <=> D-Ribulose 5-phosphate. Reaction R01056 (rpiA, rpiB), as in step 5 of module M00007.
13) From the product of step 11: D-Xylulose 5-phosphate <=> D-Ribulose 5-phosphate. Reaction R01529 (rpe), as in step 4 of module M00007.
14) D-Ribulose 5-phosphate <=> D-Ribulose 1,5-bisphosphate. Reaction R01523. No gene is listed for this step.

[Pentose phosphate pathway (Pentose phosphate cycle) (module M00004, partly present)]
1) beta-D-Glucose 6-phosphate <=> D-Glucono-1,5-lactone 6-phosphate. Reaction R02736 (zwf), as in step 1 of module M00008. Alternatively: beta-D-Glucose 6-phosphate + NAD+ <=> D-Glucono-1,5-lactone 6-phosphate + NADH + H+ (R10907, EC 1.1.1.363). Catalysed by glucose-6-phosphate 1-dehydrogenase: zwf.
2) D-Glucono-1,5-lactone 6-phosphate <=> 6-Phospho-D-gluconate. Reaction R02035 (pgl), as in step 2 of module M00008.
3) 6-Phospho-D-gluconate <=> D-Ribulose 5-phosphate. Reaction R01528 or R10221. No gene is listed for this step.
4) D-Ribulose 5-phosphate <=> D-Xylulose 5-phosphate. Reaction R01529 (rpe), as in step 4 of module M00007.
5) From the product of step 3: D-Ribulose 5-phosphate <=> D-Ribose 5-phosphate. Reaction R01056 (rpiA, rpiB), as in step 5 of module M00007.
6) D-Ribose 5-phosphate + D-Xylulose 5-phosphate <=> Sedoheptulose 7-phosphate + D-Glyceraldehyde 3-phosphate. Reaction R01641 (tkt), as in step 3 of module M00007.
7) Sedoheptulose 7-phosphate + D-Glyceraldehyde 3-phosphate <=> D-Erythrose 4-phosphate + D-Fructose 6-phosphate. Reaction R08575 (fsa), as in step 2 of module M00007.
8) D-Erythrose 4-phosphate + D-Xylulose 5-phosphate <=> D-Fructose 6-phosphate + D-Glyceraldehyde 3-phosphate. Reaction R01067 (tkt), as in step 1 of module M00007.
9) D-Fructose 6-phosphate <=> alpha-D-Glucose 6-phosphate. alpha-D-Glucose 6-phosphate <=> D-Fructose 6-phosphate (R13199, EC 5.3.1.9). Catalysed by glucose-6-phosphate isomerase: pgi (K3J57_07385).
10) alpha-D-Glucose 6-phosphate <=> beta-D-Glucose 6-phosphate (R02739, EC 5.3.1.9). Catalysed by glucose-6-phosphate isomerase: pgi.

[Reductive citrate cycle (Arnon-Buchanan cycle) (module M00173, partly present)]
1) Acetyl-CoA <=> Pyruvate. Reaction R01196 or R10866. No gene is listed for this step.
2) Pyruvate <=> Phosphoenolpyruvate. Reaction R00206 (ppdK), as in step 2 of module M00169.
3) Phosphoenolpyruvate <=> Oxaloacetate. Reaction R00345. No gene is listed for this step.
Alternative to steps 2-3: Pyruvate <=> Oxaloacetate. ATP + Pyruvate + HCO3- <=> ADP + Orthophosphate + Oxaloacetate (R00344, EC 6.4.1.1). Catalysed by pyruvate carboxylase: K3J57_09650.
4) Oxaloacetate <=> (S)-Malate. (S)-Malate + NAD+ <=> Oxaloacetate + NADH + H+ (R00342, EC 1.1.1.37). Catalysed by malate dehydrogenase: mdh (K3J57_02810).
5) (S)-Malate <=> Fumarate. Reaction R01082 (fumC), as in step 12 of module M00376.
6) Fumarate <=> Succinate. Reaction R02164 (sdhA, K3J57_02765, sdhC, sdhD), as in step 11 of module M00376.
7) Succinate <=> Succinyl-CoA. ATP + Succinate + CoA <=> ADP + Orthophosphate + Succinyl-CoA (R00405, EC 6.2.1.5). Catalysed by succinyl-CoA synthetase alpha subunit: sucD (K3J57_02825); succinyl-CoA synthetase beta subunit: sucC (K3J57_02820).
8) Succinyl-CoA <=> 2-Oxoglutarate. Reaction R01197. No gene is listed for this step.
9) 2-Oxoglutarate <=> Isocitrate. Isocitrate + NADP+ <=> 2-Oxoglutarate + CO2 + NADPH + H+ (R00267, EC 1.1.1.42). Catalysed by isocitrate dehydrogenase: K3J57_13740.
10) Isocitrate <=> cis-Aconitate. Isocitrate <=> cis-Aconitate + H2O (R01900, EC 4.2.1.3). Catalysed by aconitate hydratase 2 / 2-methylisocitrate dehydratase: K3J57_15880.
11) cis-Aconitate <=> Citrate. Citrate <=> cis-Aconitate + H2O (R01325, EC 4.2.1.3). Catalysed by aconitate hydratase 2 / 2-methylisocitrate dehydratase: K3J57_15880.
12) Citrate <=> (3S)-Citryl-CoA. Reaction R01322. No gene is listed for this step.
13) (3S)-Citryl-CoA <=> Oxaloacetate + Acetyl-CoA. Reaction R00354. No gene is listed for this step.

[Phenylacetate degradation, phenylaxetate => acetyl-CoA/succinyl-CoA (module M00878, partly present)]
1) Phenylacetic acid <=> Phenylacetyl-CoA. ATP + Phenylacetic acid + CoA <=> AMP + Diphosphate + Phenylacetyl-CoA (R02539, EC 6.2.1.30). Catalysed by phenylacetate-CoA ligase: paaF (K3J57_11725).
2) Phenylacetyl-CoA <=> 2-(1,2-Epoxy-1,2-dihydrophenyl)acetyl-CoA. Phenylacetyl-CoA + Oxygen + NADPH + H+ <=> 2-(1,2-Epoxy-1,2-dihydrophenyl)acetyl-CoA + H2O + NADP+ (R09838, EC 1.14.13.149). Catalysed by ring-1,2-phenylacetyl-CoA epoxidase subunit PaaA: paaA (K3J57_06940); ring-1,2-phenylacetyl-CoA epoxidase subunit PaaB: paaB (K3J57_06945); ring-1,2-phenylacetyl-CoA epoxidase subunit PaaC: paaC (K3J57_06950); ring-1,2-phenylacetyl-CoA epoxidase subunit PaaD: paaJ (K3J57_06955); ring-1,2-phenylacetyl-CoA epoxidase subunit PaaE: K3J57_06960.
3) 2-(1,2-Epoxy-1,2-dihydrophenyl)acetyl-CoA <=> 2-Oxepin-2(3H)-ylideneacetyl-CoA (R09837, EC 5.3.3.18). Catalysed by 2-(1,2-epoxy-1,2-dihydrophenyl)acetyl-CoA isomerase: K3J57_09020.
4) 2-Oxepin-2(3H)-ylideneacetyl-CoA <=> 3-Oxo-5,6-dehydrosuberyl-CoA semialdehyde. 2-Oxepin-2(3H)-ylideneacetyl-CoA + H2O <=> 3-Oxo-5,6-dehydrosuberyl-CoA semialdehyde (R09836, EC 3.3.2.12). Catalysed by oxepin-CoA hydrolase / 3-oxo-5,6-dehydrosuberyl-CoA semialdehyde dehydrogenase: paaZ (K3J57_06970).
5) 3-Oxo-5,6-dehydrosuberyl-CoA semialdehyde <=> 3-Oxo-5,6-dehydrosuberyl-CoA. 3-Oxo-5,6-dehydrosuberyl-CoA semialdehyde + NADP+ + H2O <=> 3-Oxo-5,6-dehydrosuberyl-CoA + NADPH + H+ (R09820, EC 1.2.1.91). Catalysed by oxepin-CoA hydrolase / 3-oxo-5,6-dehydrosuberyl-CoA semialdehyde dehydrogenase: paaZ.
6) 3-Oxo-5,6-dehydrosuberyl-CoA <=> 5-Carboxy-2-pentenoyl-CoA. 3-Oxo-5,6-dehydrosuberyl-CoA + CoA <=> 5-Carboxy-2-pentenoyl-CoA + Acetyl-CoA (R09839, EC 2.3.1.223). Catalysed by 2-(1,2-epoxy-1,2-dihydrophenyl)acetyl-CoA isomerase: K3J57_09020.
7) 5-Carboxy-2-pentenoyl-CoA <=> (3S)-3-Hydroxyadipyl-CoA. 5-Carboxy-2-pentenoyl-CoA + H2O <=> (3S)-3-Hydroxyadipyl-CoA (R06942, EC 4.2.1.17). Catalysed by 3-hydroxyacyl-CoA dehydrogenase / enoyl-CoA hydratase / 3-hydroxybutyryl-CoA epimerase: K3J57_03710.
8) (3S)-3-Hydroxyadipyl-CoA <=> 3-Oxoadipyl-CoA. (3S)-3-Hydroxyadipyl-CoA + NAD+ <=> 3-Oxoadipyl-CoA + NADH + H+ (R06941, EC 1.1.1.157, 1.1.1.35). Catalysed by 3-hydroxybutyryl-CoA dehydrogenase: K3J57_10590; 3-hydroxyacyl-CoA dehydrogenase / enoyl-CoA hydratase / 3-hydroxybutyryl-CoA epimerase: K3J57_03710.
9) 3-Oxoadipyl-CoA <=> Succinyl-CoA. Succinyl-CoA + Acetyl-CoA <=> CoA + 3-Oxoadipyl-CoA (R00829, EC 2.3.1.174). Catalysed by 3-oxoadipyl-CoA thiolase: pcaF (K3J57_06935).

[Formaldehyde assimilation, serine pathway (module M00346, partly present)]
1) Glycine <=> L-Serine. 5,10-Methylenetetrahydrofolate + Glycine + H2O <=> Tetrahydrofolate + L-Serine (R00945, EC 2.1.2.1). Catalysed by glycine hydroxymethyltransferase: K3J57_03635.
2) L-Serine <=> Hydroxypyruvate. Reaction R00588. No gene is listed for this step.
3) Hydroxypyruvate <=> D-Glycerate. D-Glycerate + NAD+ <=> Hydroxypyruvate + NADH + H+ (R01388, EC 1.1.1.26, 1.1.1.81). Catalysed by glyoxylate reductase: K3J57_02365; glyoxylate/hydroxypyruvate reductase: K3J57_02500.
4) D-Glycerate <=> 2-Phospho-D-glycerate. D-Glycerate + ATP <=> 2-Phospho-D-glycerate + ADP (R08572, EC 2.7.1.165). Catalysed by glycerate 2-kinase: K3J57_02900.
5) 2-Phospho-D-glycerate <=> Phosphoenolpyruvate. 2-Phospho-D-glycerate <=> Phosphoenolpyruvate + H2O (R00658, EC 4.2.1.11). Catalysed by enolase 1/2/3: eno (K3J57_04560).
6) Phosphoenolpyruvate <=> Oxaloacetate. Reaction R00345. No gene is listed for this step.
7) Oxaloacetate <=> (S)-Malate. Reaction R00342 (mdh), as in step 4 of module M00173.
8) (S)-Malate <=> L-Malyl-CoA. Reaction R01256. No gene is listed for this step.
9) L-Malyl-CoA <=> Glyoxylate. Reaction R00473 (K3J57_12105), as in step 10 of module M00373.
10) Glyoxylate <=> Glycine. Reaction R00588. No gene is listed for this step.

[Ectoine degradation, ectoine => aspartate (module M00919, partly present)]
1) Ectoine <=> N(alpha)-Acetyl-L-2,4-diaminobutyrate. Ectoine + H2O <=> N(alpha)-Acetyl-L-2,4-diaminobutyrate (R09800, EC 3.5.4.44). Catalysed by ectoine hydrolase: K3J57_13480.
2) N(alpha)-Acetyl-L-2,4-diaminobutyrate <=> L-2,4-Diaminobutanoate. Reaction R09801. No gene is listed for this step.
3) L-2,4-Diaminobutanoate <=> L-Aspartate 4-semialdehyde. Reaction R06977 (ectB, K3J57_13455), as in step 3 of module M00033.
4) L-Aspartate 4-semialdehyde <=> L-Aspartate. L-Aspartate 4-semialdehyde + NAD+ + H2O <=> L-Aspartate + NADH + H+ (R09805, EC 1.2.1.-). Catalysed by aspartate-semialdehyde dehydrogenase: K3J57_13460.

[Dimethylsulfoniopropionate (DMSP) degradation, demethylation pathway, DMSP => methanethiol (module M00990, partly present)]
1) S,S-Dimethyl-beta-propiothetin <=> 3-(Methylthio)propanoate. S,S-Dimethyl-beta-propiothetin + Tetrahydrofolate <=> 3-(Methylthio)propanoate + 5-Methyltetrahydrofolate (R10333, EC 2.1.1.269). Catalysed by dimethylsulfoniopropionate demethylase: K3J57_07910.
2) 3-(Methylthio)propanoate <=> 3-(Methylthio)propanoyl-CoA. ATP + 3-(Methylthio)propanoate + CoA <=> AMP + Diphosphate + 3-(Methylthio)propanoyl-CoA (R10820, EC 6.2.1.44). Catalysed by 3-(methylthio)propionyl---CoA ligase: K3J57_03695.
3) 3-(Methylthio)propanoyl-CoA <=> 3-(Methylthio)acryloyl-CoA. 3-(Methylthio)propanoyl-CoA + Acceptor <=> 3-(Methylthio)acryloyl-CoA + Reduced acceptor (R11130, EC 1.3.99.41). Catalysed by 3-(methylsulfanyl)propanoyl-CoA dehydrogenase: K3J57_00820, K3J57_03730.
4) 3-(Methylthio)acryloyl-CoA <=> Methanethiol + Acetaldehyde. Reaction R10936. No gene is listed for this step.

[Further reactions]
Crotonoyl-CoA <=> (S)-3-Hydroxybutanoyl-CoA. (S)-3-Hydroxybutanoyl-CoA <=> Crotonoyl-CoA + H2O (R03026, EC 4.2.1.17). Catalysed by 3-hydroxyacyl-CoA dehydrogenase / enoyl-CoA hydratase / 3-hydroxybutyryl-CoA epimerase: K3J57_03710.
(S)-3-Hydroxybutanoyl-CoA <=> Acetoacetyl-CoA. (S)-3-Hydroxybutanoyl-CoA + NAD+ <=> Acetoacetyl-CoA + NADH + H+ (R01975, EC 1.1.1.35). Catalysed by 3-hydroxyacyl-CoA dehydrogenase / enoyl-CoA hydratase / 3-hydroxybutyryl-CoA epimerase: K3J57_03710; 3-hydroxyacyl-CoA dehydrogenase: K3J57_04190.
Oxaloacetate + Acetyl-CoA <=> Citrate. Citrate + CoA <=> Acetyl-CoA + H2O + Oxaloacetate (R00351, EC 2.3.3.1). Catalysed by citrate synthase: K3J57_00100, gltA (K3J57_09015).
Isocitrate <=> Oxalosuccinate. Isocitrate + NADP+ <=> Oxalosuccinate + NADPH + H+ (R01899, EC 1.1.1.42). Catalysed by isocitrate dehydrogenase: K3J57_13740.
Oxalosuccinate <=> 2-Oxoglutarate. Oxalosuccinate <=> 2-Oxoglutarate + CO2 (R00268, EC 1.1.1.42). Catalysed by isocitrate dehydrogenase: K3J57_13740.
2-Oxoglutarate <=> L-Glutamate. L-Glutamate + NADP+ + H2O <=> 2-Oxoglutarate + Ammonia + NADPH + H+ (R00248, EC 1.4.1.13, 1.4.1.3). Catalysed by glutamate dehydrogenase (NAD(P)+): K3J57_05420; glutamate synthase (NADPH) large chain: gltB (K3J57_14800); glutamate synthase (NADPH) small chain: K3J57_14805.
5-Oxopentanoate <=> Glutarate. 5-Oxopentanoate + NAD+ + H2O <=> Glutarate + NADH + H+ (R02401, EC 1.2.1.20). Catalysed by succinate-semialdehyde dehydrogenase / glutarate-semialdehyde dehydrogenase: K3J57_03075.
Glutarate <=> Glutaryl-CoA. Glutarate + Succinyl-CoA <=> Glutaryl-CoA + Succinate (R13035, EC 2.8.3.-). Catalysed by glutaryl-CoA transferase: K3J57_10615.
Glutaryl-CoA <=> Crotonoyl-CoA. Glutaryl-CoA + Electron-transferring flavoprotein <=> Crotonoyl-CoA + Reduced electron-transferring flavoprotein + CO2 (R02488, EC 1.3.8.6). Catalysed by glutaryl-CoA dehydrogenase: K3J57_10600, K3J57_15965.
Delta1-Piperideine-2-carboxylate <=> L-Pipecolate. L-Pipecolate + NADP+ <=> Delta1-Piperideine-2-carboxylate + NADPH + H+ (R02203, EC 1.5.1.21). Catalysed by delta1-piperideine-2-carboxylate reductase: K3J57_00280.
L-Pipecolate <=> (S)-2,3,4,5-Tetrahydropyridine-2-carboxylate. (S)-2,3,4,5-Tetrahydropyridine-2-carboxylate <=> L-Pipecolate (R08414). Catalysed by L-pipecolate oxidase: K3J57_03585.
L-2-Aminoadipate 6-semialdehyde <=> L-2-Aminoadipate (R13037). Catalysed by L-aminoadipate-semialdehyde dehydrogenase: K3J57_03590.
trans-Cinnamate <=> cis-3-(3-Carboxyethenyl)-3,5-cyclohexadiene-1,2-diol. trans-Cinnamate + Oxygen + NADH + H+ <=> cis-3-(3-Carboxyethenyl)-3,5-cyclohexadiene-1,2-diol + NAD+ (R06783, EC 1.14.12.19). Catalysed by 3-phenylpropionate/trans-cinnamate dioxygenase ferredoxin reductase component: K3J57_11860.
trans-3-Hydroxycinnamate <=> trans-2,3-Dihydroxycinnamate. trans-3-Hydroxycinnamate + Oxygen + NADH + H+ <=> trans-2,3-Dihydroxycinnamate + H2O + NAD+ (R06787, EC 1.14.13.127). Catalysed by 3-(3-hydroxy-phenyl)propionate hydroxylase: K3J57_14895.
Acetyl phosphate <=> Acetyl-CoA. Acetyl-CoA + Orthophosphate <=> CoA + Acetyl phosphate (R00230, EC 2.3.1.8). Catalysed by phosphate acetyltransferase: K3J57_04265, pta (K3J57_04270).
Acetate <=> Acetyl-CoA. ATP + Acetate + CoA <=> AMP + Diphosphate + Acetyl-CoA (R00235, EC 6.2.1.1). Catalysed by acetyl-CoA synthetase: acs (K3J57_04130), K3J57_08515, acs (K3J57_13045).
Formate + Tetrahydrofolate <=> 10-Formyltetrahydrofolate. Tetrahydrofolate + Formate + ATP <=> ADP + Orthophosphate + 10-Formyltetrahydrofolate (R00943, EC 6.3.4.3). Catalysed by formate--tetrahydrofolate ligase: K3J57_08770.
10-Formyltetrahydrofolate <=> 5,10-Methenyltetrahydrofolate. 5,10-Methenyltetrahydrofolate + H2O <=> 10-Formyltetrahydrofolate + H+ (R01655, EC 3.5.4.9). Catalysed by methylenetetrahydrofolate dehydrogenase (NADP+) / methenyltetrahydrofolate cyclohydrolase: folD (K3J57_08760), K3J57_08765.
